AGORA2 Streptococcus dysgalactiae subsp equisimilis ATCC 12394: Starch and sucrose metabolism
Organism: Streptococcus dysgalactiae subsp equisimilis ATCC 12394
23 reactions and 19 genes.

1. Amylomaltase (maltotriose) (AMALT1), EC 2.4.1.25
   Maltose + maltotriose -> D-glucose + Maltotetraose  (cytosol)
   Genes: SDE12394_RS06510
   MetaNetX MNXR94163

2. beta-glucosidase (methyl-alpha-D-glucoside) (MADGBG), EC 3.2.1.21
   H2O + alpha-Methyl-D-glucoside <-> D-glucose + methanol  (cytosol)
   Genes: SDE12394_RS06635 or SDE12394_RS07895
   MetaNetX MNXR94312

3. beta-glucosidase (MBDGBG), EC 3.2.1.21
   H2O + beta-Methylglucoside <-> D-glucose + methanol  (cytosol)
   Genes: SDE12394_RS07895 or SDE12394_RS06635
   MetaNetX MNXR94313

4. Sucrose:sucrose 1F-beta-D-fructosyltransferase (S1FBFRCTSLT)
   2 Sucrose <-> 1F-beta-D-Fructosylsucrose + D-glucose  (cytosol)
   Genes: WP_014612516.1 or SDE12394_RS08210

5. Amylomaltase (maltotetraose) (AMALT2), EC 2.4.1.25
   Maltose + Maltotetraose -> D-glucose + maltopentaose  (cytosol)
   Genes: SDE12394_RS06510
   MetaNetX MNXR94164

6. Amylomaltase (maltopentaose) (AMALT3), EC 2.4.1.25
   Maltose + maltopentaose -> D-glucose + Maltohexaose  (cytosol)
   Genes: SDE12394_RS06510
   MetaNetX MNXR94165

7. Amylomaltase (maltohexaose) (AMALT4), EC 2.4.1.25
   Maltose + Maltohexaose -> D-glucose + maltoheptaose  (cytosol)
   Genes: SDE12394_RS06510
   MetaNetX MNXR94166

8. Maltodextrin phosphorylase (maltoheptaose) (MLTP3), EC 2.4.1.1
   maltoheptaose + phosphate <-> D-Glucose 1-phosphate + Maltohexaose  (cytosol)
   Genes: SDE12394_RS06505 or glgP
   MetaNetX MNXR39736

9. 3 phospho D glyceroyl phosphate alpha D glucose 1 phosphate 6 phosphotransferase (G16BPSi)
   3-Phospho-D-glyceroyl phosphate + D-Glucose 1-phosphate -> 3-Phospho-D-glycerate + Alpha-D-Glucose 1,6-bisphosphate  (cytosol)
   Genes: SDE12394_RS05845 or pfkA

10. D Glucose 1 phosphate D glucose 1 phosphate 6 phosphotransferase irreversible (G1PPTi)
   2 D-Glucose 1-phosphate + H+ -> Alpha-D-Glucose 1,6-bisphosphate + D-glucose  (cytosol)
   Genes: WP_014612153.1 or WP_014612411.1

11. Maltodextrin phosphorylase (maltopentaose) (MLTP1), EC 2.4.1.1
   maltopentaose + phosphate <-> D-Glucose 1-phosphate + Maltotetraose  (cytosol)
   Genes: glgP or SDE12394_RS06505
   MetaNetX MNXR83380

12. Maltodextrin phosphorylase (maltohexaose) (MLTP2), EC 2.4.1.1
   Maltohexaose + phosphate <-> D-Glucose 1-phosphate + maltopentaose  (cytosol)
   Genes: glgP or SDE12394_RS06505
   MetaNetX MNXR39735

13. Alpha-Amylase, Extracellular (Strch1 -> Strch2) (AMY1e)
   8 H2O + starch, structure 1 (1,6-{7[1,4-Glc], 4[1,4-Glc]}) -> 8 D-glucose + starch, structure 2 (1,6-{2[1,4-Glc], [1,4-Glc]})  (extracellular space)
   MetaNetX MNXR95832

14. Oligo-1, 6-Glucosidase (Strch2 ->Strch3), Extracellular (O16G2e)
   H2O + starch, structure 2 (1,6-{2[1,4-Glc], [1,4-Glc]}) -> D-glucose + Maltose  (extracellular space)
   MetaNetX MNXR102084

15. 1,4-beta-D-Glucan glucohydrolase (BGLA), EC 3.2.1.21
   cellobiose + H2O -> 2 D-glucose  (cytosol)
   Genes: SDE12394_RS07895 or SDE12394_RS06635
   MetaNetX MNXR6106

16. beta-fructofuranosidase (FFSD), EC 3.2.1.26
   H2O + Sucrose 6-phosphate -> D-Fructose + D-Glucose 6-phosphate  (cytosol)
   MetaNetX MNXR82862

17. glycogen synthase (ADPGlc) (GLCS1), EC 2.4.1.21
   ADP alpha-D-glucoside(2-) -> ADP + Glycogen + H+  (cytosol)
   Genes: SDE12394_RS03795
   MetaNetX MNXR80378

18. glycogen phosphorylase (GLCP)
   Glycogen + phosphate -> D-Glucose 1-phosphate  (cytosol)
   Genes: SDE12394_RS06505 or glgP
   MetaNetX MNXR93939

19. Alpha-Glucosidase (MALT), EC 3.2.1.20
   H2O + Maltose -> 2 D-glucose  (cytosol)
   Genes: SDE12394_RS09000 or (WP_014612488.1 or SDE12394_RS07915)
   KEGG R00028; MetaNetX MNXR101350

20. maltose-6-phosphate hydrolase (MALT6PH), EC 3.2.1.122
   H2O + Maltose 6-phosphate -> D-Glucose 6-phosphate + D-glucose  (cytosol)
   MetaNetX MNXR93691

21. maltose O-acetyltransferase (MALTATr), EC 2.3.1.79
   Acetyl-CoA + Maltose <-> Acetyl-maltose + CoA  (cytosol)
   Genes: WP_014612326.1
   MetaNetX MNXR3392

22. trehalose-6-phosphate hydrolase (TRE6PH), EC 3.2.1.93
   H2O + alpha,alpha-Trehalose 6-phosphate -> D-Glucose 6-phosphate + D-glucose  (cytosol)
   Genes: SDE12394_RS09925
   MetaNetX MNXR93690

23. Alpha, Alpha-Trehalase (TREH), EC 3.2.1.28
   H2O + Trehalose -> 2 D-glucose  (cytosol)
   Genes: WP_014612410.1 or SDE12394_RS06985
   KEGG R06103; MetaNetX MNXR95163